AGORA2 Blautia nov ERR1022302: Nucleotide interconversion
Organism: Blautia nov ERR1022302
45 reactions and 33 genes.

- AMP + ATP ⇌ 2 ADP in the cytosol. Adenylate Kinase (EC 2.7.4.3), encoded by ERR1022302.contigs.RAST.CDS.2260.
- ADPribose + H2O → AMP + 2 H+ + alpha-D-Ribose 5-phosphate in the cytosol. ADPribose Diphosphatase (EC 3.6.1.13), encoded by ERR1022302.contigs.RAST.CDS.661.
- L-aspartate + GTP + IMP → N6-(1,2-Dicarboxyethyl)-AMP + GDP + 2 H+ + phosphate in the cytosol. Adenylosuccinate Synthase (EC 6.3.4.4), encoded by ERR1022302.contigs.RAST.CDS.84 or ERR1022302.contigs.RAST.CDS.2904.
- H2O + adenosine 3,5-bismonophosphate(4-) → AMP + phosphate in the cytosol. 3, 5-Bisphosphate Nucleotidase (EC 3.1.3.7, 3.1.3.97), no gene assigned.
- ATP + Cytidine → ADP + CMP + H+ in the cytosol. ATPcytidine 5-Phosphotransferase (EC 2.7.1.213, 2.7.1.48), encoded by ERR1022302.contigs.RAST.CDS.273 or ERR1022302.contigs.RAST.CDS.1979.
- Cytidine + GTP → CMP + GDP + H+ in the cytosol. cytidine kinase (GTP) (EC 2.7.1.213, 2.7.1.48), encoded by ERR1022302.contigs.RAST.CDS.273 or ERR1022302.contigs.RAST.CDS.1979.
- Cytidine + ITP(3-) → CMP + H+ + IDP(3-) in the cytosol. ITPcytidine 5-phosphotransferase (EC 2.7.4.14), encoded by ERR1022302.contigs.RAST.CDS.1005 or ERR1022302.contigs.RAST.CDS.3115 or ERR1022302.contigs.RAST.CDS.554 or ERR1022302.contigs.RAST.CDS.3359 or ERR1022302.contigs.RAST.CDS.1266 or ERR1022302.contigs.RAST.CDS.901.
- ATP + CMP ⇌ ADP + CDP in the cytosol. Cytidylate Kinase (CMP) (EC 2.7.4.14, 2.7.4.25), encoded by ERR1022302.contigs.RAST.CDS.3359 or ERR1022302.contigs.RAST.CDS.1266 or ERR1022302.contigs.RAST.CDS.901 or ERR1022302.contigs.RAST.CDS.1005 or ERR1022302.contigs.RAST.CDS.3115 or ERR1022302.contigs.RAST.CDS.554.
- ATP + dCMP ⇌ ADP + dCDP in the cytosol. Cytidylate Kinase (dCMP) (EC 2.7.4.13, 2.7.4.14, 2.7.4.25), encoded by ERR1022302.contigs.RAST.CDS.3359 or ERR1022302.contigs.RAST.CDS.1266 or ERR1022302.contigs.RAST.CDS.901 or ERR1022302.contigs.RAST.CDS.1005 or ERR1022302.contigs.RAST.CDS.554 or ERR1022302.contigs.RAST.CDS.3115.
- ATP + dGMP ⇌ ADP + dGDP in the cytosol. Deoxyguanylate Kinase (dGMP:ATP) (EC 2.7.4.12, 2.7.4.13, 2.7.4.8), encoded by ERR1022302.contigs.RAST.CDS.2368 or ERR1022302.contigs.RAST.CDS.4026.
- ATP + Deoxyuridine → ADP + dUMP + H+ in the cytosol. Deoxyuridine Kinase (ATP:Deoxyuridine) (EC 2.7.1.145, 2.7.1.21), encoded by ERR1022302.contigs.RAST.CDS.741.
- dUMP + 5,10-Methylenetetrahydrofolate → 7,8-Dihydrofolate + dTMP in the cytosol. Thymidylate Synthase (EC 2.1.1.45), encoded by ERR1022302.contigs.RAST.CDS.2968.
- ATP + dTMP → ADP + dTDP in the cytosol. DTMP Kinase (EC 2.7.4.12, 2.7.4.13, 2.7.4.9), no gene assigned.
- ATP + dTDP ⇌ ADP + dTTP in the cytosol. Nucleoside-Diphosphate Kinase (ATP:dTDP) (EC 2.7.4.6), no gene assigned.
- Deoxyuridine + phosphate ⇌ 2-Deoxy-D-ribose 1-phosphate + uracil in the cytosol. Deoxyuridine Phosphorylase (EC 2.4.2.1, 2.4.2.2, 2.4.2.3, 2.4.2.4), encoded by ERR1022302.contigs.RAST.CDS.271.
- H2O + IMP + NAD+ → H+ + NADH + Xanthosine 5-phosphate in the cytosol. IMP Dehydrogenase (EC 1.1.1.205), encoded by ERR1022302.contigs.RAST.CDS.2124 or ERR1022302.contigs.RAST.CDS.1225.
- ATP + L-glutamine + H2O + Xanthosine 5-phosphate → AMP + L-glutamate + GMP + 2 H+ + Diphosphate in the cytosol. GMP Synthase (EC 6.3.5.2), encoded by ERR1022302.contigs.RAST.CDS.2864.
- ATP + GMP ⇌ ADP + GDP in the cytosol. Guanylate Kinase (GMP:ATP) (EC 2.7.4.8), encoded by ERR1022302.contigs.RAST.CDS.2368 or ERR1022302.contigs.RAST.CDS.4026.
- dATP + GMP ⇌ dADP + GDP in the cytosol. guanylate kinase (GMPdATP) (EC 2.7.4.8), encoded by ERR1022302.contigs.RAST.CDS.2368 or ERR1022302.contigs.RAST.CDS.4026.
- ATP + dAMP(2-) ⇌ ADP + dADP in the cytosol. ATP:AMP Phosphotransferase Ec:2.7.4.11, encoded by ERR1022302.contigs.RAST.CDS.2260.
- GMP + H2O → Guanosine + phosphate in the cytosol. 5-Nucleotidase (GMP) (EC 3.1.3.5), encoded by ERR1022302.contigs.RAST.CDS.2070.
- Guanosine + H2O → Guanine + D-ribose in the cytosol. Guanosine ribohydrolase (EC 3.2.2.1), encoded by ERR1022302.contigs.RAST.CDS.2509.
- H2O + Xanthosine 5-phosphate → phosphate + xanthosine in the cytosol. 5-Nucleotidase (XMP) (EC 3.1.3.5), encoded by ERR1022302.contigs.RAST.CDS.2070.
- phosphate + xanthosine ⇌ alpha-D-Ribose 1-phosphate + Xanthine in the cytosol. Purine-Nucleoside Phosphorylase (Xanthosine) (EC 2.4.2.-, 2.4.2.1), encoded by ERR1022302.contigs.RAST.CDS.271.
- Adenosine + phosphate ⇌ Adenine + alpha-D-Ribose 1-phosphate in the cytosol. Purine-Nucleoside Phosphorylase (Adenosine) (EC 2.4.2.1), encoded by ERR1022302.contigs.RAST.CDS.271.
- Adenine + H2O + H+ → Hypoxanthine + Ammonium in the cytosol. adenine deaminase (EC 3.5.4.2), encoded by ERR1022302.contigs.RAST.CDS.125.
- H2O + Hypoxanthine + NAD+ → H+ + NADH + Xanthine in the cytosol. hypoxanthine dehydrogenase (EC 1.17.1.4), encoded by (ERR1022302.contigs.RAST.CDS.1614 or ERR1022302.contigs.RAST.CDS.1618) or (ERR1022302.contigs.RAST.CDS.1613 or ERR1022302.contigs.RAST.CDS.1267) or ERR1022302.contigs.RAST.CDS.1612.
- H2O + xanthosine → D-ribose + Xanthine in the cytosol. Xanthosine hydrolase (EC 3.2.2.8), encoded by ERR1022302.contigs.RAST.CDS.2509.
- H2O + Inosine → Hypoxanthine + D-ribose in the cytosol. Inosine hydrolase (EC 3.2.2.8), encoded by ERR1022302.contigs.RAST.CDS.2509.
- ATP + GDP ⇌ ADP + GTP in the cytosol. Nucleoside-Diphosphate Kinase (ATP:GDP) (EC 2.7.4.6), no gene assigned.
- ATP + UDP ⇌ ADP + UTP in the cytosol. Nucleoside-Diphosphate Kinase (ATP:UDP) (EC 2.7.4.6), no gene assigned.
- ATP + Ammonium + UTP → ADP + CTP + 2 H+ + phosphate in the cytosol. CTP Synthase (NH3) (EC 6.3.4.2), encoded by ERR1022302.contigs.RAST.CDS.3701.
- CTP + Reduced thioredoxin → dCTP + H2O + Oxidized thioredoxin in the cytosol. ribonucleoside-triphosphate reductase (CTP) (EC 1.17.4.2), encoded by ERR1022302.contigs.RAST.CDS.3805.
- Cytidine + UTP → CMP + H+ + UDP in the cytosol. UTPcytidine 5-phosphotransferase (EC 2.7.1.48), encoded by ERR1022302.contigs.RAST.CDS.273 or ERR1022302.contigs.RAST.CDS.1979.
- Reduced thioredoxin + UTP → dUTP + H2O + Oxidized thioredoxin in the cytosol. ribonucleoside-triphosphate reductase (UTP) (EC 1.17.4.2), encoded by ERR1022302.contigs.RAST.CDS.3805.
- dAMP(2-) + H2O → 2-deoxyadenosine + phosphate in the cytosol. 5-Nucleotidase (dAMP) (EC 3.1.3.5, 3.1.3.89), encoded by ERR1022302.contigs.RAST.CDS.2070.
- 2-deoxyadenosine + H2O + H+ → Deoxyinosine + Ammonium in the cytosol. Deoxyadenosine Deaminase (EC 3.5.4.4), encoded by ERR1022302.contigs.RAST.CDS.268 or ERR1022302.contigs.RAST.CDS.113.
- AMP + H2O → Adenosine + phosphate in the cytosol. 5-Nucleotidase (AMP) (EC 3.1.3.5), encoded by ERR1022302.contigs.RAST.CDS.2070.
- dGMP + H2O → Deoxyguanosine + phosphate in the cytosol. 5-Nucleotidase (dGMP) (EC 3.1.3.5, 3.1.3.89), encoded by ERR1022302.contigs.RAST.CDS.2070.
- ATP + Reduced thioredoxin → dATP + H2O + Oxidized thioredoxin in the cytosol. ribonucleoside-triphosphate reductase (ATP) (EC 1.17.4.2), encoded by ERR1022302.contigs.RAST.CDS.3805.
- GTP + Reduced thioredoxin → dGTP + H2O + Oxidized thioredoxin in the cytosol. ribonucleoside-triphosphate reductase (GTP) (EC 1.17.4.2), encoded by ERR1022302.contigs.RAST.CDS.3805.
- dGTP + H2O → Deoxyguanosine + triphosphate(5-) in the cytosol. Nucleoside triphosphate tripolyhydrolase (EC 3.1.5.1), encoded by ERR1022302.contigs.RAST.CDS.1984.
- AMP + triphosphate(5-) ⇌ ADP + Diphosphate in the cytosol. adenylate kinase (Inorganic triphosphate) (EC 2.7.4.3), encoded by ERR1022302.contigs.RAST.CDS.2260.
- ATP + Thymidine → ADP + dTMP + H+ in the cytosol. Thymidine Kinase (ATP:Thymidine) (EC 2.7.1.145, 2.7.1.21), encoded by ERR1022302.contigs.RAST.CDS.741.
- ATP + UMP ⇌ ADP + UDP in the cytosol. UMP Kinase (EC 2.7.4.14, 2.7.4.22, 2.7.4.4), no gene assigned.